L-homoserine biosynthesis in an organism or community that the file does not name
Subsystem of GCF_000203855.3_ASM20385v3_genomic (zimmmermann-kogadeeva-group/GEMsembler), a genome-scale metabolic model of an organism or community that the file does not name. It holds 4 reactions and 5 genes.

- ATP + L-Aspartate ⇌ ADP + 4-Phospho-L-aspartate in the cytosol. ATP:L-aspartate 4-phosphotransferase (EC 2.7.2.4), encoded by NC_004567.2_909409_908222.
- Phosphate + NADP + L-Aspartate4-semialdehyde ⇌ H+ + NADPH + 4-Phospho-L-aspartate in the cytosol. L-Aspartate-4-semialdehyde:NADP+ oxidoreductase (phosphorylating) (EC 1.2.1.11), encoded by NC_004567.2_1236568_1237602 or NC_004567.2_2289871_2288855.
- H+ + NADH + L-Aspartate4-semialdehyde → NAD + L-Homoserine in the cytosol. L-Homoserine:NAD+ oxidoreductase (EC 1.1.1.3), encoded by NC_004567.2_529465_530730 or NC_004567.2_2262997_2261996.
- H+ + NADPH + L-Aspartate4-semialdehyde → NADP + L-Homoserine in the cytosol. L-Homoserine:NADP+ oxidoreductase (EC 1.1.1.3), encoded by NC_004567.2_529465_530730 or NC_004567.2_2262997_2261996.

Genes: NC_004567.2_909409_908222, NC_004567.2_529465_530730, NC_004567.2_2262997_2261996, NC_004567.2_1236568_1237602, NC_004567.2_2289871_2288855